Reactions with no subsystem in Staphylococcus equorum KS1039
Subsystem of EMBL GEMs Staphylococcus equorum KS1039, a genome-scale metabolic model of Staphylococcus equorum KS1039. It holds 8 reactions and 6 genes.

reaction | equation | compartment | EC | gene rule | PMID
FLDO: NAD(P)H-flavin oxidoreductase | Reduced FMN + NADP+ → FMN + H+ + NADPH | cytosol | 1.5.1.39 | I6I25_RS09520 [WP_002508467_1] or WP_021338912.1 | -
HMGCOASi: Hydroxymethylglutaryl CoA synthase (ir) | Acetoacetyl-CoA + Acetyl-CoA + H2O → CoA + H+ + Hydroxymethylglutaryl CoA | cytosol | 2.3.3.10 | WP_002506647.1 | -
HMGCOARi: Hydroxymethylglutaryl CoA reductase (ir) | 2 H+ + 2 NADPH + Hydroxymethylglutaryl CoA → CoA + 2 NADP+ + R Mevalonate | cytosol | 1.1.1.34 | WP_056935926.1 | -
HOPNTAL3 | 4-Hydroxy-2-oxopentanoate → Acetaldehyde + Pyruvate | cytosol | 4.1.3.39 | - | -
KARA1i: Acetohydroxy acid isomeroreductase | (S)-2-Acetolactate + H+ + NADPH → (R)-2,3-Dihydroxy-3-methylbutanoate + NADP+ | cytosol | 1.1.1.86 | WP_071561883.1 | -
PGM_1: Phosphoglycerate mutase | 3-Phospho-D-glycerate ⇌ D-Glycerate 2-phosphate | cytosol | 5.4.2.12 | WP_056935208.1 | -
SCYSSL_1: SCYSSL | 2 Reduced glutathione + S-Sulfo-L-cysteine ⇌ L-Cysteine + Oxidized glutathione + H+ + Sulfite | cytosol | - | - | -
Growth: Biomass reaction | 0.000215957 10-Formyltetrahydrofolate + 0.497466 L-Alanine + 0.000215957 S-Adenosyl-L-methionine + 0.286451 L-Arginine + 0.233442 L-Asparagine + 0.233442 L-Aspartate + 52.4155 ATP + 0.00504062 Calcium + 0.00504062 Chloride + 0.000557809 CoA + 9.68419e-05 Co2+ + 0.129292 CTP + 0.000686609 Cu2+ + 0.0886878 L-Cysteine + 0.0253397 DATP + 0.0261638 DCTP + 0.0261638 DGTP + 0.0253397 DTTP + 0.000215957 FAD + 0.00650293 Fe2+ + 0.00756142 Fe3+ + 0.254849 L-Glutamine + 0.254849 L-Glutamate + 0.59329 Glycine + 0.208303 GTP + 47.0666 H2O + 0.0917461 L-Histidine + 0.281354 L-Isoleucine + 0.189029 Potassium + 0.436303 L-Leucine + 0.332324 L-Lysine + 0.148832 L-Methionine + 0.00840103 Magnesium + 0.000215957 5,10-Methylenetetrahydrofolate + 0.000669178 Mn2+ + 9.68419e-05 Menaquinol 8 + 0.00177318 NAD+ + 0.000432883 NADP+ + 0.179414 L-Phenylalanine + 0.214074 L-Proline + 0.000215957 Pyridoxal 5'-phosphate + 0.000215957 Riboflavin + 0.208977 L-Serine + 0.004201 Sulfate + 0.000215957 5,6,7,8-Tetrahydrofolate + 0.000215957 Thiamine diphosphate + 0.245675 L-Threonine + 0.0550478 L-Tryptophan + 0.133541 L-Tyrosine + 0.0968419 Undecaprenyl-diphospho-N-acetylmuramoyl-(N-acetylglucosamine)-L-ala-D-glu-meso-2,6-diaminopimeloyl-D-ala-D-ala + 0.139553 UTP + 0.409798 L-Valine + 0.000330231 Zinc → 52.2462 ADP + 52.2462 H+ + 52.242 Phosphate + 0.749462 Diphosphate | cytosol | - | - | -